A KEGG organism pathway
Organism: Methanothermobacter sp. KEPCO-1 (Prokaryotes > Archaea > Methanobacteriota > Methanothermobacter)
Genes are placed on KEGG's reference pathway by orthology. The organism may not use every step.
Only part of this genome's gene assignments is listed here.

Reactions
- L-Methionine => S-Adenosyl-L-methionine. Orthophosphate + Diphosphate + S-Adenosyl-L-methionine <=> ATP + L-Methionine + H2O (R00177, EC 2.5.1.6). Catalysed by S-adenosylmethionine synthetase: FVF72_04700.

Name of this pathway: Biosynthesis of various plant secondary metabolites - Methanothermobacter sp. KEPCO-1
KEGG pathway metk00999
Class: Metabolism > Biosynthesis of other secondary metabolites
